One subsystem of AGORA2 Campylobacter ureolyticus RIGS 9880, a genome-scale metabolic model of Campylobacter ureolyticus RIGS 9880, version 2.01: 10 reactions and 10 genes.

reaction | equation | compartment | EC | gene rule | PMID
Carbamoyl-Phosphate Synthase (Glutamine-Hydrolysing) | 2 ATP + L-glutamine + H2O + Bicarbonate => 2 ADP + Carbamoyl phosphate + L-glutamate + 2 H+ + phosphate | cytosol | 6.3.5.5 | unknown gene and CUREO_RS00435 | -
aspartate carbamoyltransferase | L-aspartate + Carbamoyl phosphate => N-Carbamoyl-L-aspartate + H+ + phosphate | cytosol | 2.1.3.2 | CUREO_RS04785 | -
Dihydroorotase | (S)-dihydroorotate + H2O <=> N-Carbamoyl-L-aspartate + H+ | cytosol | 3.5.2.3 | CUREO_RS04780 | -
CTP Synthase (Glutamine) | ATP + L-glutamine + H2O + UTP => ADP + CTP + L-glutamate + 2 H+ + phosphate | cytosol | 6.3.4.2 | CUREO_RS00155 | -
dihydoorotic acid dehydrogenase (quinone8) | (S)-dihydroorotate + Ubiquinone-8 => Orotate + Ubiquinol-8 | cytosol | 1.3.5.2 | CUREO_RS04455 | -
Orotidine-5-phosphate pyrophosphate phosphoribosyltransferase | Orotate + 5-Phospho-alpha-D-ribose 1-diphosphate => Orotidine 5-phosphate + Diphosphate | cytosol | 2.4.2.10 | CUREO_RS08320 | -
Orotidine-5-Phosphate Decarboxylase | H+ + Orotidine 5-phosphate => CO2 + UMP | cytosol | 4.1.1.23 | CUREO_RS08325 | -
dihydroorotic acid (menaquinone-8) | (S)-dihydroorotate + Menaquinone 8 => Menaquinol 8 + Orotate | cytosol | 1.3.5.2 | CUREO_RS04455 | -
thymidine kinase GTPThymidine | GTP + Thymidine => dTMP + GDP + H+ | cytosol | 2.7.1.21 | - | -
yUMP synthetase | alpha-D-Ribose 5-phosphate + uracil <=> H2O + Pseudouridine 5-phosphate | cytosol | 4.2.1.70 | (CUREO_RS03015 and CUREO_RS03470) or unknown genes and CUREO_RS04755) | -

Genes: CUREO_RS04785, CUREO_RS00435, CUREO_RS00155, CUREO_RS04455, CUREO_RS04780, CUREO_RS08325, CUREO_RS08320, CUREO_RS03015, CUREO_RS03470, CUREO_RS04755

Subsystem: Pyrimidine synthesis